Cecum.out.p_ctg.gfa.seq.fa.len.circular.fa.152 (ParkinsonLab/ChickenGIT_modeling): adenosine deoxyribonucleotides de novo biosynthesis II
Organism: an organism or community that the file does not name
4 reactions and 1 gene.

1. Anaerobic Adenosine desoxribonucleotide-triphosphate reductase, EC 1.1.98.6
   H+ + ATP + Formate => CO2 + H2O + dATP  (cytosol)
   Genes: Cecum_out_p_ctg_gfa_seq_fa_len_circular__1490487_1488370

2. Anaerobic Cytosine desoxribonucleotide-triphosphate reductase, EC 1.1.98.6
   H+ + Formate + CTP => CO2 + H2O + dCTP  (cytosol)
   Genes: Cecum_out_p_ctg_gfa_seq_fa_len_circular__1490487_1488370

3. Anaerobic Guanine desoxribonucleotide-triphosphate reductase, EC 1.1.98.6
   H+ + Formate + GTP => CO2 + H2O + dGTP  (cytosol)
   Genes: Cecum_out_p_ctg_gfa_seq_fa_len_circular__1490487_1488370

4. Anaerobic Uridine desoxribonucleotide-triphosphate reductase, EC 1.1.98.6
   H+ + Formate + UTP => CO2 + H2O + dUTP  (cytosol)
   Genes: Cecum_out_p_ctg_gfa_seq_fa_len_circular__1490487_1488370